# Sulfur cycle - Pseudomonas anuradhapurensis
KEGG pathway panh01320
Organism: Pseudomonas anuradhapurensis (Prokaryotes > Bacteria > other Gammaproteobacteria > Pseudomonas)
The steps and any description are KEGG's general ones. This genome's genes are matched to them by orthology.
Class: Pathway map

Sulfur is one of the six most common chemical elements CHNOPS that constitute living organisms. This map shows a biogeochemical cycle of sulfur compounds and how different microorganisms are responsible for chemical transformations under different environments including atmospheric, hydrospheric and lithospheric environments. Details of chemical reactions and responsible enzymes are shown in map00920 for Sulfur metabolism. Here chemical transformations are represented by KEGG modules, including sulfur reduction from elemental sulfur to hydrogen sulfide by sulfur-reducing bacteria and archaea, sulfide oxidation from hydrogen sulfide to elemental sulfur by sulfur-oxidizing phototrophs, sulfur oxidataion from thiosulfate to sulfate by sulfur-oxidizing chemotrophs, dissimilatory sulfate reduction by sulfate-reducing bacteria and archaea, and assimilatory sulfate reduction by both prokaryotes and eukaryotes excluding animals.

Assimilatory sulfate reduction, sulfate => H2S (module M00176, complete in this genome):
1. Sulfate => Adenylyl sulfate. ATP + Sulfate <=> Diphosphate + Adenylyl sulfate (R00529, EC 2.7.7.4). Catalysed by bifunctional enzyme CysN/CysC: cysN (HU763_020230); sulfate adenylyltransferase subunit 2: cysD (HU763_020235).
2. Adenylyl sulfate => 3'-Phosphoadenylyl sulfate. ATP + Adenylyl sulfate <=> ADP + 3'-Phosphoadenylyl sulfate (R00509, EC 2.7.1.25). Catalysed by adenylylsulfate kinase: cysC (HU763_010660); bifunctional enzyme CysN/CysC: cysN.
3. 3'-Phosphoadenylyl sulfate => Sulfite. Thioredoxin + 3'-Phosphoadenylyl sulfate <=> Thioredoxin disulfide + Sulfite + Adenosine 3',5'-bisphosphate (R02021, EC 1.8.4.8). Catalysed by phosphoadenosine phosphosulfate reductase: HU763_009545.
4. Sulfite => Hydrogen sulfide. Hydrogen sulfide + 3 NADP+ + 3 H2O <=> Sulfite + 3 NADPH + 3 H+ (R00858, EC 1.8.1.2). Catalysed by sulfite reductase (NADPH) flavoprotein alpha-component: HU763_004540, HU763_006480; sulfite reductase (NADPH) hemoprotein beta-component: HU763_009790.

Further reactions:
  Thiosulfate => Tetrathionate. 2 Thiosulfate + 2 Ferricytochrome c <=> Tetrathionate + 2 Ferrocytochrome c (R00029, EC 1.8.2.2). Catalysed by thiosulfate dehydrogenase: HU763_015085.
  Thiosulfate => Sulfate. Thiosulfate + 5 H2O + 8 Ferricytochrome c <=> 2 Sulfate + 8 Ferrocytochrome c + 10 H+ (R10151). Catalysed by sulfur-oxidizing protein SoxY: HU763_013735.
  Hydrogen sulfide => L-Cysteine. O-Acetyl-L-serine + Hydrogen sulfide <=> L-Cysteine + Acetate (R00897, EC 2.5.1.47). Catalysed by cysteine synthase: cysK (HU763_017860).

Modules complete in this genome:
  Cysteine biosynthesis, serine => cysteine (M00021)
  Assimilatory sulfate reduction, sulfate => H2S (M00176)
